One subsystem of 700447 (SBRG/Pseudomonas_putida_GEMs), a genome-scale metabolic model of an organism or community that the file does not name: 48 reactions and 51 genes.
The model file names no subsystems; reactions are grouped by the subsystem or pathway that their identifiers have in BiGG, VMH, KEGG or MetaCyc, so a group may be only a fragment of its pathway.

- 1 3 Diaminopropane [compartment p] + ATP [cytosol] + H2O [cytosol] => 1 3 Diaminopropane [cytosol] + ADP [cytosol] + H+ [cytosol] + Phosphate [cytosol]. 1 3 diaminopromane transport via ABC system periplasm, no gene assigned.
- 1,5-Diaminopentane [compartment p] + ATP [cytosol] + H2O [cytosol] => 1,5-Diaminopentane [cytosol] + ADP [cytosol] + H+ [cytosol] + Phosphate [cytosol]. cadaverine transport via ABC system periplasm, no gene assigned.
- 4-Aminobutanoate [compartment p] + ATP [cytosol] + H2O [cytosol] => 4-Aminobutanoate [cytosol] + ADP [cytosol] + H+ [cytosol] + Phosphate [cytosol]. GABA transport via ABC system periplasm, encoded by PP_3814 and PP_3815 and PP_3816 and PP_3817.
- Cis 4 Hydroxy D proline [compartment p] + ATP [cytosol] + H2O [cytosol] => Cis 4 Hydroxy D proline [cytosol] + ADP [cytosol] + H+ [cytosol] + Phosphate [cytosol]. cis 4 Hydroxy D proline transport via ABC system, encoded by PP_1259.
- Trans 4 Hydroxy L proline [compartment p] + ATP [cytosol] + H2O [cytosol] => Trans 4 Hydroxy L proline [cytosol] + ADP [cytosol] + H+ [cytosol] + Phosphate [cytosol]. trans 4 Hydroxy D proline transport via ABC system, encoded by PP_1259.
- 5-Aminopentanoate [compartment p] + ATP [cytosol] + H2O [cytosol] => 5-Aminopentanoate [cytosol] + ADP [cytosol] + H+ [cytosol] + Phosphate [cytosol]. D amino valeric acid transport via ABC system periplasm, encoded by PP_1137 and PP_1138 and PP_1139 and PP_1140 and PP_1141.
- 5-Oxoproline [compartment p] + ATP [cytosol] + H2O [cytosol] => 5-Oxoproline [cytosol] + ADP [cytosol] + H+ [cytosol] + Phosphate [cytosol]. L oxoproline transport via ABC system, no gene assigned. Closed in the default model.
- Agmatine [compartment p] + ATP [cytosol] + H2O [cytosol] => ADP [cytosol] + Agmatine [cytosol] + H+ [cytosol] + Phosphate [cytosol]. agmatine transport via ABC system periplasm, no gene assigned.
- L-alanine-L-glutamate [compartment p] + ATP [cytosol] + H2O [cytosol] => L-alanine-L-glutamate [cytosol] + ADP [cytosol] + H+ [cytosol] + Phosphate [cytosol]. L Alaninylglutamate LalaLglu transport via ABC system periplasm, encoded by (PP_0882 or PP_0884 or PP_0885) and PP_0881 and PP_0880 and PP_0879 and PP_0878.
- L alaninylhistidine [compartment p] + ATP [cytosol] + H2O [cytosol] => ADP [cytosol] + L alaninylhistidine [cytosol] + H+ [cytosol] + Phosphate [cytosol]. L Alaninylhistidine Ala His transport via ABC system periplasm, encoded by (PP_0882 or PP_0884 or PP_0885) and PP_0881 and PP_0880 and PP_0879 and PP_0878.
- L alaninylleucine [compartment p] + ATP [cytosol] + H2O [cytosol] => ADP [cytosol] + L alaninylleucine [cytosol] + H+ [cytosol] + Phosphate [cytosol]. L Alaninylleucine Ala Leu transport via ABC system periplasm, encoded by (PP_0882 or PP_0884 or PP_0885) and PP_0881 and PP_0880 and PP_0879 and PP_0878.
- L alaninylthreonine [compartment p] + ATP [cytosol] + H2O [cytosol] => ADP [cytosol] + L alaninylthreonine [cytosol] + H+ [cytosol] + Phosphate [cytosol]. L Alaninylthreonine Ala thr transport via ABC system periplasm, encoded by (PP_0882 or PP_0884 or PP_0885) and PP_0881 and PP_0880 and PP_0879 and PP_0878.
- L alaninyltryptophan [compartment p] + ATP [cytosol] + H2O [cytosol] => ADP [cytosol] + L alaninyltryptophan [cytosol] + H+ [cytosol] + Phosphate [cytosol]. L Alaninyltryptophan Ala Trp transport via ABC system periplasm, encoded by (PP_0882 or PP_0884 or PP_0885) and PP_0881 and PP_0880 and PP_0879 and PP_0878.
- ATP [cytosol] + Beta alanylL alanine [compartment p] + H2O [cytosol] => ADP [cytosol] + Beta alanylL alanine [cytosol] + H+ [cytosol] + Phosphate [cytosol]. beta alanyl L alanine transport via ABC system periplasm, encoded by (PP_0882 or PP_0884 or PP_0885) and PP_0881 and PP_0880 and PP_0879 and PP_0878.
- ATP [cytosol] + Beta alanyl beta alanine [compartment p] + H2O [cytosol] => ADP [cytosol] + Beta alanyl beta alanine [cytosol] + H+ [cytosol] + Phosphate [cytosol]. beta alanyl beta alanine transport via ABC system periplasm, encoded by (PP_0882 or PP_0884 or PP_0885) and PP_0881 and PP_0880 and PP_0879 and PP_0878.
- ATP [cytosol] + Beta alanylL glycine [compartment p] + H2O [cytosol] => ADP [cytosol] + Beta alanylL glycine [cytosol] + H+ [cytosol] + Phosphate [cytosol]. beta alanyl L glycine transport via ABC system periplasm, encoded by (PP_0882 or PP_0884 or PP_0885) and PP_0881 and PP_0880 and PP_0879 and PP_0878.
- ATP [cytosol] + Beta alanylL leucine [compartment p] + H2O [cytosol] => ADP [cytosol] + Beta alanylL leucine [cytosol] + H+ [cytosol] + Phosphate [cytosol]. beta alanyl L leucine transport via ABC system periplasm, encoded by (PP_0882 or PP_0884 or PP_0885) and PP_0881 and PP_0880 and PP_0879 and PP_0878.
- ATP [cytosol] + Beta Alaninamide [compartment p] + H2O [cytosol] => ADP [cytosol] + Beta Alaninamide [cytosol] + H+ [cytosol] + Phosphate [cytosol]. beta alanyl L alanine transport via ABC system periplasm, encoded by (PP_0882 or PP_0884 or PP_0885) and PP_0881 and PP_0880 and PP_0879 and PP_0878. Closed in the default model.
- ATP [cytosol] + L-Carnosine [compartment p] + H2O [cytosol] => ADP [cytosol] + L-Carnosine [cytosol] + H+ [cytosol] + Phosphate [cytosol]. Carnosine transport via ABC system periplasm, encoded by (PP_0882 or PP_0884 or PP_0885) and PP_0881 and PP_0880 and PP_0879 and PP_0878.
- ATP [cytosol] + Choline sulfate [compartment p] + H2O [cytosol] => ADP [cytosol] + Choline sulfate [cytosol] + H+ [cytosol] + Phosphate [cytosol]. Choline sulfate ABC transporter, encoded by PP_0868 and (PP_0869 or PP_0871) and PP_0870.
- D-Arginine [compartment p] + ATP [cytosol] + H2O [cytosol] => ADP [cytosol] + D-Arginine [cytosol] + H+ [cytosol] + Phosphate [cytosol]. D arginine transport via ABC system periplasm, no gene assigned.
- D Asparagine [compartment p] + ATP [cytosol] + H2O [cytosol] => ADP [cytosol] + D Asparagine [cytosol] + H+ [cytosol] + Phosphate [cytosol]. D asparagine transport via ABC system periplasm, no gene assigned.
- ATP [cytosol] + 1 4 Diguanidinobutane [compartment p] + H2O [cytosol] => ADP [cytosol] + 1 4 Diguanidinobutane [cytosol] + H+ [cytosol] + Phosphate [cytosol]. 1 4 Diguanidinobutane transport via ABC system periplasm, no gene assigned.
- ATP [cytosol] + H2O [cytosol] + D Leucine [compartment p] => ADP [cytosol] + H+ [cytosol] + D Leucine [cytosol] + Phosphate [cytosol]. D leucine transport via ABC system periplasm, no gene assigned.
- ATP [cytosol] + H2O [cytosol] + D-Lysine [compartment p] => ADP [cytosol] + H+ [cytosol] + D-Lysine [cytosol] + Phosphate [cytosol]. D lysine transport via ABC system periplasm, encoded by (PP_0280 and PP_0281 and PP_0282 and PP_0283) or (PP_4483 and PP_4484 and PP_4485 and PP_4486).
- ATP [cytosol] + N,N-Dimethylglycine [compartment p] + H2O [cytosol] => ADP [cytosol] + N,N-Dimethylglycine [cytosol] + H+ [cytosol] + Phosphate [cytosol]. Glycine betaine transport via ABC system periplasm, encoded by PP_0294 and PP_0295 and PP_0296.
- ATP [cytosol] + Dimethyl sulfone [compartment p] + H2O [cytosol] => ADP [cytosol] + Dimethyl sulfone [cytosol] + H+ [cytosol] + Phosphate [cytosol]. dimethyl sulfone transport via ABC system periplasm, encoded by (PP_0237 and PP_0240 and PP_0239) or (PP_0233 and PP_0232 and PP_0231).
- ATP [cytosol] + H2O [cytosol] + D-Ornithine [compartment p] => ADP [cytosol] + H+ [cytosol] + D-Ornithine [cytosol] + Phosphate [cytosol]. D Ornithine transport via ABC system periplasm, encoded by PP_0280 and PP_0281 and PP_0282 and PP_0283.
- ATP [cytosol] + H2O [cytosol] + D-Proline [compartment p] => ADP [cytosol] + H+ [cytosol] + Phosphate [cytosol] + D-Proline [cytosol]. D proline transport via ABC system periplasm, no gene assigned.
- ATP [cytosol] + H2O [cytosol] + D Valine [compartment p] => ADP [cytosol] + H+ [cytosol] + Phosphate [cytosol] + D Valine [cytosol]. D valine transport via ABC system periplasm, encoded by PP_4863 and PP_4864 and PP_4866 and PP_4867 and PP_4865.
- ATP [cytosol] + L glycinylglutamine [compartment p] + H2O [cytosol] => ADP [cytosol] + L glycinylglutamine [cytosol] + H+ [cytosol] + Phosphate [cytosol]. L Glycinylglutamine Gly Gln transport via ABC system periplasm, encoded by (PP_0882 or PP_0884 or PP_0885) and PP_0881 and PP_0880 and PP_0879 and PP_0878.
- ATP [cytosol] + L glycinylglutamate [compartment p] + H2O [cytosol] => ADP [cytosol] + L glycinylglutamate [cytosol] + H+ [cytosol] + Phosphate [cytosol]. L Glycinylglutamate Gly Glu transport via ABC system periplasm, encoded by (PP_0882 or PP_0884 or PP_0885) and PP_0881 and PP_0880 and PP_0879 and PP_0878.
- ATP [cytosol] + Glycylglycine [compartment p] + H2O [cytosol] => ADP [cytosol] + Glycylglycine [cytosol] + H+ [cytosol] + Phosphate [cytosol]. L Glycinilglycine Gly Gly transport via ABC system periplasm, encoded by (PP_0882 or PP_0884 or PP_0885) and PP_0881 and PP_0880 and PP_0879 and PP_0878.
- ATP [cytosol] + L Glycinylmethionine [compartment p] + H2O [cytosol] => ADP [cytosol] + L Glycinylmethionine [cytosol] + H+ [cytosol] + Phosphate [cytosol]. L Glycinylmethionine Gly Met transport via ABC system periplasm, encoded by (PP_0882 or PP_0884 or PP_0885) and PP_0881 and PP_0880 and PP_0879 and PP_0878.
- ATP [cytosol] + Glycylphenylalanine [compartment p] + H2O [cytosol] => ADP [cytosol] + Glycylphenylalanine [cytosol] + H+ [cytosol] + Phosphate [cytosol]. L Glycinilphenylalanin Gly Phe transport via ABC system periplasm, encoded by (PP_0882 or PP_0884 or PP_0885) and PP_0881 and PP_0880 and PP_0879 and PP_0878.
- ATP [cytosol] + L glycinylserine [compartment p] + H2O [cytosol] => ADP [cytosol] + L glycinylserine [cytosol] + H+ [cytosol] + Phosphate [cytosol]. L Glycinylserine Gly Ser transport via ABC system periplasm, encoded by (PP_0882 or PP_0884 or PP_0885) and PP_0881 and PP_0880 and PP_0879 and PP_0878.
- ATP [cytosol] + Guanidinoacetate [compartment p] + H2O [cytosol] => ADP [cytosol] + Guanidinoacetate [cytosol] + H+ [cytosol] + Phosphate [cytosol]. Guanidinoacetate transport via ABC system periplasm, no gene assigned.
- ATP [cytosol] + Delta Guanidinovaleric acid [compartment p] + H2O [cytosol] => ADP [cytosol] + Delta Guanidinovaleric acid [cytosol] + H+ [cytosol] + Phosphate [cytosol]. Guanidinovaleric acid transport via ABC system periplasm, no gene assigned.
- ATP [cytosol] + H2O [cytosol] + L-Homocysteine [compartment p] => ADP [cytosol] + H+ [cytosol] + L-Homocysteine [cytosol] + Phosphate [cytosol]. L hcys L transport via ABC system periplasm, no gene assigned.
- ATP [cytosol] + H2O [cytosol] + L histidinylglycine [compartment p] => ADP [cytosol] + H+ [cytosol] + L histidinylglycine [cytosol] + Phosphate [cytosol]. L Histidinylglycine His Gly transport via ABC system periplasm, encoded by (PP_0882 or PP_0884 or PP_0885) and PP_0881 and PP_0880 and PP_0879 and PP_0878.
- ATP [cytosol] + H2O [cytosol] + L histidinylhistidine [compartment p] => ADP [cytosol] + H+ [cytosol] + L histidinylhistidine [cytosol] + Phosphate [cytosol]. L Histidinylhistidine His His transport via ABC system periplasm, encoded by (PP_0882 or PP_0884 or PP_0885) and PP_0881 and PP_0880 and PP_0879 and PP_0878.
- ATP [cytosol] + H2O [cytosol] + Leucylleucine [compartment p] => ADP [cytosol] + H+ [cytosol] + Leucylleucine [cytosol] + Phosphate [cytosol]. L leucylleucine leuleu transport via ABC system periplasm, encoded by (PP_0882 or PP_0884 or PP_0885) and PP_0881 and PP_0880 and PP_0879 and PP_0878.
- ATP [cytosol] + H2O [cytosol] + D-Mannose [compartment p] => ADP [cytosol] + H+ [cytosol] + D-Mannose [cytosol] + Phosphate [cytosol]. mannose transport via ABC transporter, no gene assigned.
- N-Carbamoylputrescine [compartment p] + ATP [cytosol] + H2O [cytosol] => N-Carbamoylputrescine [cytosol] + ADP [cytosol] + H+ [cytosol] + Phosphate [cytosol]. Carbamoylputrescine transport via ABC system periplasm, no gene assigned.
- 2-Oxoarginine [compartment p] + ATP [cytosol] + H2O [cytosol] => 2-Oxoarginine [cytosol] + ADP [cytosol] + H+ [cytosol] + Phosphate [cytosol]. oxo arginine transport via ABC system periplasm, no gene assigned.
- ATP [cytosol] + H2O [cytosol] + Diphosphate [compartment p] => ADP [cytosol] + H+ [cytosol] + Phosphate [cytosol] + Diphosphate [cytosol]. phosphate transport via ABC system uptake periplasm, encoded by PP_5327 and PP_5326 and PP_5328 and PP_5329.
- ATP [cytosol] + H2O [cytosol] + Siroheme [compartment p] => ADP [cytosol] + H+ [cytosol] + Phosphate [cytosol] + Siroheme [cytosol]. siroheme transport via ABC system periplasm to cytosol, encoded by PP_4689 and PP_4687 and PP_4688 and PP_4686.
- ATP [cytosol] + H2O [cytosol] + Pentanesulfonate [compartment p] => ADP [cytosol] + H+ [cytosol] + Pentanesulfonate [cytosol] + Phosphate [cytosol]. pentanesulfonate transport via ABC system periplasm, encoded by (PP_0237 and PP_0240 and PP_0239) or (PP_0233 and PP_0232 and PP_0231).

Subsystem: Transport, ABC system